PWY-8017-2 in an organism or community that the file does not name
Subsystem of GCA_003269275.1 (dienerlab/2026_strain_course), a genome-scale metabolic model of an organism or community that the file does not name. It holds 12 reactions and 3 genes.

1. L-Aspartate:2-oxoglutarate aminotransferase, EC 2.6.1.1, 2.6.1.57, 2.6.1.27
   2-Oxoglutarate + L-Aspartate <-> L-Glutamate + Oxaloacetate  (cytosol)
   Genes: QLTS01000001_1_201 or QLTS01000001_1_240

2. L-Tryptophan:2-oxoglutarate aminotransferase, EC 2.6.1.1, 2.6.1.57, 2.6.1.27
   2-Oxoglutarate + L-Tryptophan <-> L-Glutamate + Indolepyruvate  (cytosol)
   Genes: QLTS01000001_1_201 or QLTS01000001_1_240

3. L-Phenylalanine:2-oxoglutarate aminotransferase, EC 2.6.1.1, 2.6.1.57, 2.6.1.27
   2-Oxoglutarate + L-Phenylalanine <-> L-Glutamate + Phenylpyruvate  (cytosol)
   Genes: QLTS01000001_1_201 or QLTS01000001_1_240

4. L-Tyrosine:2-oxoglutarate aminotransferase, EC 2.6.1.1, 2.6.1.57, 2.6.1.27
   2-Oxoglutarate + L-Tyrosine <-> L-Glutamate + p-hydroxyphenylpyruvate  (cytosol)
   Genes: QLTS01000001_1_201 or QLTS01000001_1_240

5. L-Cysteine:2-oxoglutarate aminotransferase, EC 2.6.1.1, 2.6.1.57, 2.6.1.27
   2-Oxoglutarate + L-Cysteine <-> L-Glutamate + Mercaptopyruvate  (cytosol)
   Genes: QLTS01000001_1_201 or QLTS01000001_1_240

6. L-Cysteate:2-oxoglutarate aminotransferase, EC 2.6.1.1, 2.6.1.57, 2.6.1.27
   2-Oxoglutarate + L-Cysteate <-> L-Glutamate + 3-Sulfopyruvate  (cytosol)
   Genes: QLTS01000001_1_201 or QLTS01000001_1_240

7. 3-Sulfino-L-alanine:2-oxoglutarate aminotransferase, EC 2.6.1.1, 2.6.1.57, 2.6.1.27
   2-Oxoglutarate + 3-Sulfinoalanine <-> L-Glutamate + 3-Sulfinopyruvate  (cytosol)
   Genes: QLTS01000001_1_201 or QLTS01000001_1_240

8. 5-Hydroxy-L-tryptophan:2-oxoglutarate aminotransferase, EC 2.6.1.1, 2.6.1.57, 2.6.1.27
   2-Oxoglutarate + 5-Hydroxy-L-tryptophan <-> L-Glutamate + 5-Hydroxyindolepyruvate  (cytosol)
   Genes: QLTS01000001_1_201 or QLTS01000001_1_240

9. L-erythro-4-Hydroxyglutamate:2-oxoglutarate aminotransferase, EC 2.6.1.1, 2.6.1.57, 2.6.1.27
   2-Oxoglutarate + (2S,4R)-2-amino-4-hydroxypentanedioate <-> L-Glutamate + (2R)-2-hydroxy-4-oxopentanedioate  (cytosol)
   Genes: QLTS01000001_1_201 or QLTS01000001_1_240

10. 3-(aryl)acrylate reductase, EC 1.3.8.15
   ETF-Reduced + (E)-Cinnamate -> H+ + ETF-Oxidized + Phenylpropanoate  (cytosol)
   Genes: QLTS01000006_1_89

11. 3-(aryl)acrylate reductase, EC 1.3.8.15
   ETF-Reduced + (2E)-3-(1H-indol-3-yl)prop-2-enoate -> H+ + ETF-Oxidized + 3-(1H-indol-3-yl)propanoate  (cytosol)
   Genes: QLTS01000006_1_89

12. 3-(aryl)acrylate reductase, EC 1.3.8.15
   ETF-Reduced + 4-Coumarate -> H+ + ETF-Oxidized + Phloretate  (cytosol)
   Genes: QLTS01000006_1_89

Genes: QLTS01000001_1_201, QLTS01000001_1_240, QLTS01000006_1_89